Benzoate degradation in Acinetobacter calcoaceticus ANC 3680
Subsystem of AGORA2 Acinetobacter calcoaceticus ANC 3680, a genome-scale metabolic model of Acinetobacter calcoaceticus ANC 3680, version 2.01. It holds 14 reactions and 25 genes.

1. 2-Oxo-2,5-dihydrofuran-5-acetate delta3-delat2-isomerase, EC 5.3.3.4
   Muconolactone <=> 5-Oxo-4,5-dihydrofuran-2-acetate  (cytosol)
   Genes: F937_RS11525
   MetaNetX MNXR3657

2. 3-oxoadipate enol-lactone hydrolase, EC 3.1.1.24
   5-Oxo-4,5-dihydrofuran-2-acetate + H2O => 3-Oxoadipate + H+  (cytosol)
   Genes: F937_RS11500 or F937_RS11320 or F937_RS11655
   MetaNetX MNXR4008

3. protocatechuate 3,4-dioxygenase, EC 1.13.11.3
   Protocatechuate + O2 => 3-Carboxy-cis,cis-muconate + 2 H+  (cytosol)
   Genes: F937_RS11340 or F937_RS11335
   MetaNetX MNXR4119

4. 2-Carboxy-2,5-dihydro-5-oxofuran-2-acetate lyase (decyclizing), EC 5.5.1.2
   2-Carboxy-2,5-dihydro-5-oxofuran-2-acetate <=> 3-Carboxy-cis,cis-muconate + H+  (cytosol)
   Genes: WP_005040142.1 or F937_RS11315
   MetaNetX MNXR3655

5. 3-oxoadipyl-CoA thiolase, EC 2.3.1.174
   CoA + 3-Oxoadipyl-CoA => Acetyl-CoA + Succinyl-CoA  (cytosol)

6. benzoate 1,2-dioxygenase, EC 1.14.12.10
   benzoate + H+ + NADH + O2 => cis-1,2-dihydroxycyclohexa-3,5-diene-1-carboxylate + NAD+  (cytosol)
   Genes: (F937_RS16080 or F937_RS12945) or (F937_RS11450 or F937_RS14990 or F937_RS12940 or F937_RS16075)
   MetaNetX MNXR986

7. 1,2-dihydrodihydroxybenzoate dehydrogenase, EC 1.3.1.25
   cis-1,2-dihydroxycyclohexa-3,5-diene-1-carboxylate + NAD+ => Catechol + CO2 + H+ + NADH  (cytosol)
   Genes: F937_RS16090 or F937_RS12875
   MetaNetX MNXR989

8. catechol 1,2-dioxygenase, EC 1.13.11.1
   Catechol + O2 => cis,cis-Muconate + H+  (cytosol)
   Genes: (WP_005040222.1 or F937_RS11520) or (WP_005040222.1 or F937_RS11520)
   MetaNetX MNXR1048

9. muconate cycloisomerase, EC 5.5.1.1
   cis,cis-Muconate + H+ <=> mucolactone  (cytosol)
   Genes: F937_RS11530
   MetaNetX MNXR3656

10. Benzoate 1,2-dioxygenase, NADP, EC 1.14.12.10
   benzoate + H+ + NADPH + O2 => cis-1,2-dihydroxycyclohexa-3,5-diene-1-carboxylate + NADP+  (cytosol)
   Genes: (F937_RS12945 or F937_RS16080) or (F937_RS16075 or F937_RS12940 or F937_RS14990 or F937_RS11450)
   MetaNetX MNXR16233

11. 4-carboxymuconolactone decarboxylase, EC 4.1.1.44
   2-Carboxy-2,5-dihydro-5-oxofuran-2-acetate + H+ => 5-Oxo-4,5-dihydrofuran-2-acetate + CO2  (cytosol)
   Genes: (F937_RS08590 or WP_035364490.1 or F937_RS11330 or DY143_RS11265 [WP_000043120.1] or pcaC [WP_005040148.1]) or WP_005039125.1
   MetaNetX MNXR228

12. catechol:oxygen 1,2-oxidoreductase
   3-Chlorocatechol + O2 <=> 2-Chloro-cis,cis-muconate + 2 H+  (cytosol)
   Genes: F937_RS11520 or WP_005040222.1

13. catechol:oxygen 1,2-oxidoreductase
   O2 + 3,4,6-Trichlorocatechol <=> 2 H+ + 2,3,5-Trichloro-cis,cis-muconate  (cytosol)
   Genes: WP_005040222.1 or F937_RS11520

14. catechol 1,2-dioxygenase
   4-Chlorocatechol + O2 <=> 3-Chloro-cis,cis-muconate + 2 H+  (cytosol)
   Genes: F937_RS11520 or WP_005040222.1

Genes: F937_RS11525, F937_RS11340, F937_RS11335, F937_RS16080, F937_RS12945, F937_RS11450, F937_RS14990, F937_RS12940, F937_RS16075, F937_RS16090, F937_RS12875, WP_005040222.1, F937_RS11520, F937_RS08590, WP_035364490.1, F937_RS11330, DY143_RS11265, pcaC, WP_005039125.1, F937_RS11530, F937_RS11500, F937_RS11320, F937_RS11655, WP_005040142.1, F937_RS11315